One subsystem of AGORA 1.03 Microbacterium paraoxydans 77MFTsu3.2, a genome-scale metabolic model of Microbacterium paraoxydans 77MFTsu3.2: 3 reactions and 2 genes.

reaction | equation | compartment | EC | gene rule | PMID
Dimethylallyltranstransferase | Dimethylallyl diphosphate + Isopentenyl diphosphate => Geranyl diphosphate + Diphosphate | cytosol | 2.5.1.1 | g.29982.CDS.1590 and unknown genes | -
Geranyltranstransferase | Geranyl diphosphate + Isopentenyl diphosphate => Farnesyl diphosphate + Diphosphate | cytosol | 2.5.1.10 | g.29982.CDS.1590 and unknown genes | -
Farnesyltranstransferase | Farnesyl diphosphate + Isopentenyl diphosphate => 2-trans,6-trans,10-trans-geranylgeranyl diphosphate(3-) + Diphosphate | cytosol | 2.5.1.29 | g.29982.CDS.2031 | -

Genes: g.29982.CDS.1590, g.29982.CDS.2031

Subsystem: Cholesterol metabolism